Pathway: 2-Oxocarboxylic acid metabolism - Shinella sp. HZN7
KEGG pathway shz01210
Organism: Shinella sp. HZN7 (Prokaryotes > Bacteria > Alphaproteobacteria > Shinella)
Derived from the reference map by orthology, which does not show that the pathway is active here.
Class: Pathway map

[Valine/isoleucine biosynthesis, pyruvate => valine / 2-oxobutanoate => isoleucine (module M00019, complete in this genome)]
(1) Pyruvate => (S)-2-Acetolactate. (S)-2-Acetolactate + CO2 <=> 2 Pyruvate (R00226, EC 2.2.1.6). Catalysed by acetolactate synthase I/II/III large subunit: shn_00810, shn_11045, shn_11910, shn_21705, shn_29195; acetolactate synthase I/III small subunit: shn_11040.
(2) (S)-2-Acetolactate <=> 3-Hydroxy-3-methyl-2-oxobutanoic acid (R05071, EC 1.1.1.86). Catalysed by ketol-acid reductoisomerase: shn_10950.
(3) 3-Hydroxy-3-methyl-2-oxobutanoic acid => (R)-2,3-Dihydroxy-3-methylbutanoate. (R)-2,3-Dihydroxy-3-methylbutanoate + NADP+ <=> 3-Hydroxy-3-methyl-2-oxobutanoic acid + NADPH + H+ (R04440, EC 1.1.1.86). Catalysed by ketol-acid reductoisomerase: shn_10950.
Alternative to steps 2-3: (S)-2-Acetolactate => (R)-2,3-Dihydroxy-3-methylbutanoate. (R)-2,3-Dihydroxy-3-methylbutanoate + NADP+ <=> (S)-2-Acetolactate + NADPH + H+ (R04439, EC 1.1.1.86). Catalysed by ketol-acid reductoisomerase: shn_10950.
(4) (R)-2,3-Dihydroxy-3-methylbutanoate => 3-Methyl-2-oxobutanoic acid. (R)-2,3-Dihydroxy-3-methylbutanoate <=> 3-Methyl-2-oxobutanoic acid + H2O (R04441, EC 4.2.1.9). Catalysed by dihydroxy-acid dehydratase: shn_15455.
(5) 3-Methyl-2-oxobutanoic acid <=> L-Valine. L-Valine + 2-Oxoglutarate <=> 3-Methyl-2-oxobutanoic acid + L-Glutamate (R01214, EC 2.6.1.42). Catalysed by branched-chain amino acid aminotransferase: shn_12455, shn_12755.
(6) New starting compound: 2-Oxobutanoate => (S)-2-Aceto-2-hydroxybutanoate. Pyruvate + 2-Oxobutanoate <=> (S)-2-Aceto-2-hydroxybutanoate + CO2 (R08648, EC 2.2.1.6). Catalysed by acetolactate synthase I/II/III large subunit: shn_00810, shn_11045, shn_11910, shn_21705, shn_29195; acetolactate synthase I/III small subunit: shn_11040.
(7) (S)-2-Aceto-2-hydroxybutanoate <=> (R)-3-Hydroxy-3-methyl-2-oxopentanoate (R05069, EC 1.1.1.86). Catalysed by ketol-acid reductoisomerase: shn_10950.
(8) (R)-3-Hydroxy-3-methyl-2-oxopentanoate => (R)-2,3-Dihydroxy-3-methylpentanoate. (R)-2,3-Dihydroxy-3-methylpentanoate + NADP+ <=> (R)-3-Hydroxy-3-methyl-2-oxopentanoate + NADPH + H+ (R05068, EC 1.1.1.86). Catalysed by ketol-acid reductoisomerase: shn_10950.
(9) (R)-2,3-Dihydroxy-3-methylpentanoate => (S)-3-Methyl-2-oxopentanoic acid. (R)-2,3-Dihydroxy-3-methylpentanoate <=> (S)-3-Methyl-2-oxopentanoic acid + H2O (R05070, EC 4.2.1.9). Catalysed by dihydroxy-acid dehydratase: shn_15455.
(10) (S)-3-Methyl-2-oxopentanoic acid <=> L-Isoleucine. L-Isoleucine + 2-Oxoglutarate <=> (S)-3-Methyl-2-oxopentanoic acid + L-Glutamate (R02199, EC 2.6.1.42). Catalysed by branched-chain amino acid aminotransferase: shn_12455, shn_12755.

[Citrate cycle, first carbon oxidation, oxaloacetate => 2-oxoglutarate (module M00010, complete in this genome)]
(1) Oxaloacetate + Acetyl-CoA => Citrate. Citrate + CoA <=> Acetyl-CoA + H2O + Oxaloacetate (R00351, EC 2.3.3.1). Catalysed by citrate synthase: shn_08640.
(2) Citrate => Isocitrate. Citrate <=> cis-Aconitate + H2O (R01325, EC 4.2.1.3). Catalysed by aconitate hydratase: shn_19495, shn_28395. Then: Isocitrate <=> cis-Aconitate + H2O (R01900, EC 4.2.1.3). Catalysed by aconitate hydratase: shn_19495, shn_28395. Alternatively: Citrate <=> Isocitrate (R01324, EC 4.2.1.3). Catalysed by aconitate hydratase: shn_19495, shn_28395.
(3) Isocitrate => 2-Oxoglutarate. Isocitrate + NADP+ <=> Oxalosuccinate + NADPH + H+ (R01899, EC 1.1.1.42). Catalysed by isocitrate dehydrogenase: shn_08585, shn_29700. Then: Oxalosuccinate <=> 2-Oxoglutarate + CO2 (R00268, EC 1.1.1.42). Catalysed by isocitrate dehydrogenase: shn_08585, shn_29700. Alternatively: Isocitrate + NADP+ <=> 2-Oxoglutarate + CO2 + NADPH + H+ (R00267, EC 1.1.1.42). Catalysed by isocitrate dehydrogenase: shn_08585, shn_29700.

[Ornithine biosynthesis, glutamate => ornithine (module M00028, complete in this genome)]
(1) L-Glutamate => N-Acetyl-L-glutamate. Acetyl-CoA + L-Glutamate <=> CoA + N-Acetyl-L-glutamate (R00259, EC 2.3.1.1). Catalysed by glutamate N-acetyltransferase / amino-acid N-acetyltransferase: shn_18440.
(2) N-Acetyl-L-glutamate => N-Acetyl-L-glutamate 5-phosphate. ATP + N-Acetyl-L-glutamate <=> ADP + N-Acetyl-L-glutamate 5-phosphate (R02649, EC 2.7.2.8). Catalysed by acetylglutamate kinase: shn_00315.
(3) N-Acetyl-L-glutamate 5-phosphate => N-Acetyl-L-glutamate 5-semialdehyde. N-Acetyl-L-glutamate 5-semialdehyde + Orthophosphate + NADP+ <=> N-Acetyl-L-glutamate 5-phosphate + NADPH + H+ (R03443, EC 1.2.1.38). Catalysed by N-acetyl-gamma-glutamyl-phosphate reductase: shn_06770.
(4) N-Acetyl-L-glutamate 5-semialdehyde => N-Acetylornithine. N-Acetylornithine + 2-Oxoglutarate <=> N-Acetyl-L-glutamate 5-semialdehyde + L-Glutamate (R02283, EC 2.6.1.11). Catalysed by acetylornithine/N-succinyldiaminopimelate aminotransferase: shn_00560.
(5) N-Acetylornithine => L-Ornithine. N-Acetylornithine + H2O <=> Acetate + L-Ornithine (R00669, EC 3.5.1.16). Catalysed by acetylornithine deacetylase: shn_10780. Alternatively: N-Acetylornithine + L-Glutamate <=> L-Ornithine + N-Acetyl-L-glutamate (R02282, EC 2.3.1.35). Catalysed by glutamate N-acetyltransferase / amino-acid N-acetyltransferase: shn_18440.

[Leucine biosynthesis, 2-oxoisovalerate => 2-oxoisocaproate (module M00432, complete in this genome)]
(1) 3-Methyl-2-oxobutanoic acid + Acetyl-CoA => alpha-Isopropylmalate. alpha-Isopropylmalate + CoA <=> Acetyl-CoA + 3-Methyl-2-oxobutanoic acid + H2O (R01213, EC 2.3.3.13). Catalysed by 2-isopropylmalate synthase: shn_06185, shn_13135.
(2) alpha-Isopropylmalate => (2R,3S)-3-Isopropylmalate. alpha-Isopropylmalate <=> 2-Isopropylmaleate + H2O (R03968, EC 4.2.1.33). Catalysed by 3-isopropylmalate/(R)-2-methylmalate dehydratase large subunit: shn_18840; 3-isopropylmalate/(R)-2-methylmalate dehydratase small subunit: shn_19790. Then: (2R,3S)-3-Isopropylmalate <=> 2-Isopropylmaleate + H2O (R04001, EC 4.2.1.33). Catalysed by 3-isopropylmalate/(R)-2-methylmalate dehydratase large subunit: shn_18840; 3-isopropylmalate/(R)-2-methylmalate dehydratase small subunit: shn_19790.
(3) (2R,3S)-3-Isopropylmalate => 4-Methyl-2-oxopentanoate. (2R,3S)-3-Isopropylmalate + NAD+ <=> (2S)-2-Isopropyl-3-oxosuccinate + NADH + H+ (R04426, EC 1.1.1.85). Catalysed by 3-isopropylmalate dehydrogenase: shn_19800, shn_28345. Then: 4-Methyl-2-oxopentanoate + CO2 <=> (2S)-2-Isopropyl-3-oxosuccinate (R01652). Non-enzymatic.

[Isoleucine biosynthesis, pyruvate => 2-oxobutanoate (module M00535, partly present)]
(1) Pyruvate => (R)-2-Methylmalate. Reaction R07399. No gene is listed for this step.
(2) (R)-2-Methylmalate => 2-Methylmaleate. (R)-2-Methylmalate <=> 2-Methylmaleate + H2O (R03896, EC 4.2.1.35). Catalysed by 3-isopropylmalate/(R)-2-methylmalate dehydratase large subunit: shn_18840; 3-isopropylmalate/(R)-2-methylmalate dehydratase small subunit: shn_19790.
(3) 2-Methylmaleate => D-erythro-3-Methylmalate. 2-Methylmaleate + H2O <=> D-erythro-3-Methylmalate (R03898, EC 4.2.1.35). Catalysed by 3-isopropylmalate/(R)-2-methylmalate dehydratase large subunit: shn_18840; 3-isopropylmalate/(R)-2-methylmalate dehydratase small subunit: shn_19790.
(4) D-erythro-3-Methylmalate => 2-Oxobutanoate. 2-Oxobutanoate + CO2 + NADH + H+ <=> D-erythro-3-Methylmalate + NAD+ (R00994, EC 1.1.1.85). Catalysed by 3-isopropylmalate dehydrogenase: shn_19800, shn_28345.

[Further reactions]
L-Aspartate => 4-Phospho-L-aspartate. ATP + L-Aspartate <=> ADP + 4-Phospho-L-aspartate (R00480, EC 2.7.2.4). Catalysed by aspartate kinase: shn_19000.
4-Phospho-L-aspartate => L-Aspartate 4-semialdehyde. L-Aspartate 4-semialdehyde + Orthophosphate + NADP+ <=> 4-Phospho-L-aspartate + NADPH + H+ (R02291, EC 1.2.1.11). Catalysed by aspartate-semialdehyde dehydrogenase: shn_19815.
Links 2-Oxoglutarate + L-Phenylalanine and L-Glutamate + Phenylpyruvate. L-Phenylalanine + 2-Oxoglutarate <=> Phenylpyruvate + L-Glutamate (R00694, EC 2.6.1.1). Catalysed by aspartate aminotransferase: shn_02565, shn_12705, shn_19195; aspartate aminotransferase: shn_18000.
Links 2-Oxoglutarate + L-Tyrosine and L-Glutamate + 3-(4-Hydroxyphenyl)pyruvate. L-Tyrosine + 2-Oxoglutarate <=> 3-(4-Hydroxyphenyl)pyruvate + L-Glutamate (R00734, EC 2.6.1.1). Catalysed by aspartate aminotransferase: shn_02565, shn_12705, shn_19195; aspartate aminotransferase: shn_18000.
2-Oxoglutarate => Succinyl-CoA. 2-Oxoglutarate + CoA + NAD+ <=> Succinyl-CoA + CO2 + NADH + H+ (R08549, EC 1.2.1.105). Catalysed by 2-oxoglutarate dehydrogenase E1 component: shn_18625; dihydrolipoyl dehydrogenase: shn_09735, shn_18595, shn_22410, shn_32685; 2-oxoglutarate dehydrogenase E2 component (dihydrolipoamide succinyltransferase): shn_18620, shn_22405.
2-Oxoadipate => Glutaryl-CoA. 2-Oxoadipate + CoA + NAD+ <=> Glutaryl-CoA + CO2 + NADH + H+ (R01933, EC 1.2.1.-). Catalysed by dihydrolipoyl dehydrogenase: shn_09735, shn_18595, shn_22410, shn_32685; 2-oxoglutarate dehydrogenase E2 component (dihydrolipoamide succinyltransferase): shn_18620, shn_22405.
Pyruvate => Acetyl-CoA. Pyruvate + CoA + NAD+ <=> Acetyl-CoA + CO2 + NADH + H+ (R00209, EC 1.2.1.104). Catalysed by pyruvate dehydrogenase E1 component subunit alpha: shn_09765; pyruvate dehydrogenase E1 component subunit beta: shn_09760; dihydrolipoyl dehydrogenase: shn_09735, shn_18595, shn_22410, shn_32685; pyruvate dehydrogenase E2 component (dihydrolipoyllysine-residue acetyltransferase): shn_09755, shn_32920.
3-Methyl-2-oxobutanoic acid => 2-Methylpropanoyl-CoA. 3-Methyl-2-oxobutanoic acid + CoA + NAD+ <=> 2-Methylpropanoyl-CoA + CO2 + NADH + H+ (R01210, EC 1.2.1.25). Catalysed by 2-oxoisovalerate dehydrogenase E1 component subunit alpha: shn_32700; 2-oxoisovalerate dehydrogenase E1 component subunit beta: shn_32695; dihydrolipoyl dehydrogenase: shn_09735, shn_18595, shn_22410, shn_32685; 2-oxoisovalerate dehydrogenase E1 component: shn_32490.
2-Oxobutanoate <=> (S)-2-Aminobutanoate. (S)-2-Aminobutanoate + 2-Oxoglutarate <=> 2-Oxobutanoate + L-Glutamate (R10991, EC 2.6.1.42). Catalysed by branched-chain amino acid aminotransferase: shn_12455, shn_12755.
(S)-3-Methyl-2-oxopentanoic acid => (S)-2-Methylbutanoyl-CoA. (S)-3-Methyl-2-oxopentanoic acid + CoA + NAD+ <=> (S)-2-Methylbutanoyl-CoA + CO2 + NADH + H+ (R03171, EC 1.2.1.25). Catalysed by 2-oxoisovalerate dehydrogenase E1 component subunit alpha: shn_32700; 2-oxoisovalerate dehydrogenase E1 component subunit beta: shn_32695; dihydrolipoyl dehydrogenase: shn_09735, shn_18595, shn_22410, shn_32685; 2-oxoisovalerate dehydrogenase E1 component: shn_32490.
Oxaloacetate <=> L-Aspartate. L-Aspartate + 2-Oxoglutarate <=> Oxaloacetate + L-Glutamate (R00355, EC 2.6.1.1). Catalysed by aspartate aminotransferase: shn_02565, shn_12705, shn_19195; aspartate aminotransferase: shn_18000.
alpha-Isopropylmalate => (2R,3S)-3-Isopropylmalate. (2R,3S)-3-Isopropylmalate <=> alpha-Isopropylmalate (R10170, EC 4.2.1.33). Catalysed by 3-isopropylmalate/(R)-2-methylmalate dehydratase large subunit: shn_18840; 3-isopropylmalate/(R)-2-methylmalate dehydratase small subunit: shn_19790.
(2R,3S)-3-Isopropylmalate => 4-Methyl-2-oxopentanoate. (2R,3S)-3-Isopropylmalate + NAD+ <=> 4-Methyl-2-oxopentanoate + CO2 + NADH + H+ (R10052, EC 1.1.1.85). Catalysed by 3-isopropylmalate dehydrogenase: shn_19800, shn_28345.
4-Methyl-2-oxopentanoate <=> L-Leucine. L-Leucine + 2-Oxoglutarate <=> 4-Methyl-2-oxopentanoate + L-Glutamate (R01090, EC 2.6.1.42). Catalysed by branched-chain amino acid aminotransferase: shn_12455, shn_12755.
4-Methyl-2-oxopentanoate => 3-Methylbutanoyl-CoA. 4-Methyl-2-oxopentanoate + CoA + NAD+ <=> 3-Methylbutanoyl-CoA + CO2 + NADH + H+ (R01651, EC 1.2.1.25). Catalysed by 2-oxoisovalerate dehydrogenase E1 component subunit alpha: shn_32700; 2-oxoisovalerate dehydrogenase E1 component subunit beta: shn_32695; dihydrolipoyl dehydrogenase: shn_09735, shn_18595, shn_22410, shn_32685; 2-oxoisovalerate dehydrogenase E1 component: shn_32490.
2-(2'-Methylthio)ethylmalic acid <=> 3-(2'-Methylthio)ethylmalic acid (R08620, EC 4.2.1.170). Catalysed by 3-isopropylmalate/(R)-2-methylmalate dehydratase large subunit: shn_18840.
Links 2-Oxo-5-methylthiopentanoic acid and Homomethionine. 2-Oxo-5-methylthiopentanoic acid + L-Amino acid <=> Homomethionine + 2-Oxo acid (R08622, EC 2.6.1.-). Catalysed by branched-chain amino acid aminotransferase: shn_12455, shn_12755.
2-(3'-Methylthio)propylmalic acid <=> 3-(3'-Methylthio)propylmalic acid (R08624, EC 4.2.1.170). Catalysed by 3-isopropylmalate/(R)-2-methylmalate dehydratase large subunit: shn_18840.
Links 2-Oxo-6-methylthiohexanoic acid and Dihomomethionine. 2-Oxo-6-methylthiohexanoic acid + L-Amino acid <=> Dihomomethionine + 2-Oxo acid (R08626, EC 2.6.1.-). Catalysed by branched-chain amino acid aminotransferase: shn_12455, shn_12755.
2-(4'-Methylthio)butylmalic acid <=> 3-(4'-Methylthio)butylmalic acid (R08628, EC 4.2.1.170). Catalysed by 3-isopropylmalate/(R)-2-methylmalate dehydratase large subunit: shn_18840.
2-(5'-Methylthio)pentylmalic acid <=> 3-(5'-Methylthio)pentylmalic acid (R08634, EC 4.2.1.170). Catalysed by 3-isopropylmalate/(R)-2-methylmalate dehydratase large subunit: shn_18840.
2-(6'-Methylthio)hexylmalic acid <=> 3-(6'-Methylthio)hexylmalic acid (R08641, EC 4.2.1.170). Catalysed by 3-isopropylmalate/(R)-2-methylmalate dehydratase large subunit: shn_18840.
2-(7'-Methylthio)heptylmalic acid <=> 3-(7'-Methylthio)heptylmalic acid (R08645, EC 4.2.1.170). Catalysed by 3-isopropylmalate/(R)-2-methylmalate dehydratase large subunit: shn_18840.

[Modules complete in this genome]
Valine/isoleucine biosynthesis, pyruvate => valine / 2-oxobutanoate => isoleucine (M00019)
Ornithine biosynthesis, glutamate => ornithine (M00028)
Citrate cycle, first carbon oxidation, oxaloacetate => 2-oxoglutarate (M00010)
Citrate cycle, second carbon oxidation, 2-oxoglutarate => oxaloacetate (M00011)
Leucine biosynthesis, 2-oxoisovalerate => 2-oxoisocaproate (M00432)
Pyruvate oxidation, pyruvate => acetyl-CoA (M00307)
